A KEGG organism pathway
Organism: Rhizobium sp. AB2/73 (Prokaryotes > Bacteria > Alphaproteobacteria > Rhizobium)
Genes are placed on KEGG's reference pathway by orthology. The organism may not use every step.

Reaction sequence 1
1) D-Galactonate => 2-Dehydro-3-deoxy-D-galactonate. D-Galactonate <=> 2-Dehydro-3-deoxy-D-galactonate + H2O (R03033, EC 4.2.1.6). Catalysed by galactonate dehydratase: dgoD (I8E17_13945), I8E17_30460.
2) 2-Dehydro-3-deoxy-D-galactonate => 2-Dehydro-3-deoxy-6-phospho-D-galactonate. ATP + 2-Dehydro-3-deoxy-D-galactonate <=> ADP + 2-Dehydro-3-deoxy-6-phospho-D-galactonate (R03387, EC 2.7.1.58). Catalysed by 2-dehydro-3-deoxygalactonokinase: I8E17_02125.
3) 2-Dehydro-3-deoxy-6-phospho-D-galactonate => D-Glyceraldehyde 3-phosphate. 2-Dehydro-3-deoxy-6-phospho-D-galactonate <=> Pyruvate + D-Glyceraldehyde 3-phosphate (R01064, EC 4.1.2.21). Catalysed by 2-dehydro-3-deoxyphosphogalactonate aldolase: I8E17_02120.
4) D-Glyceraldehyde 3-phosphate => 3-Phospho-D-glyceroyl phosphate. D-Glyceraldehyde 3-phosphate + Orthophosphate + NAD+ <=> 3-Phospho-D-glyceroyl phosphate + NADH + H+ (R01061, EC 1.2.1.12). Catalysed by glyceraldehyde 3-phosphate dehydrogenase (phosphorylating): gap (I8E17_12715).
5) 3-Phospho-D-glyceroyl phosphate => 3-Phospho-D-glycerate. ATP + 3-Phospho-D-glycerate <=> ADP + 3-Phospho-D-glyceroyl phosphate (R01512, EC 2.7.2.3). Catalysed by phosphoglycerate kinase: I8E17_12725.

Reaction sequence 2
1) UDP-glucose <=> UDP-alpha-D-galactose (R00291, EC 5.1.3.2). Catalysed by UDP-glucose 4-epimerase: galE (I8E17_01105), galE (I8E17_16200).
2) UDP-alpha-D-galactose <=> UDP-alpha-D-galactofuranose (R00505, EC 5.4.99.9). Catalysed by UDP-galactopyranose mutase: glf (I8E17_09140).

Further reactions
* D-Galactose <=> alpha-D-Galactose (R10619, EC 5.1.3.3). Catalysed by aldose 1-epimerase: I8E17_15895.
* Galactitol => D-Tagatose. Galactitol + NAD+ <=> D-Tagatose + NADH + H+ (R02928, EC 1.1.1.16). Catalysed by galactitol 2-dehydrogenase / sorbitol dehydrogenase: I8E17_25265.
* D-Tagatose <=> D-Tagatose 6-phosphate. ATP + D-Tagatose <=> ADP + D-Tagatose 6-phosphate (R02927, EC 2.7.1.101). Catalysed by tagatose kinase: I8E17_25275.
* D-Tagatose 6-phosphate <=> D-Fructose 6-phosphate (R11623, EC 5.1.3.40). Catalysed by D-tagatose 6-phosphate 4-epimerase: I8E17_26195.
* D-Galactose => D-Galactono-1,4-lactone. D-Galactose + NAD+ <=> D-Galactono-1,4-lactone + NADH + H+ (R01094, EC 1.1.1.48). Catalysed by D-galactose 1-dehydrogenase: I8E17_04285; galactose dehydrogenase: I8E17_02130.
* D-Galactose => D-Galactono-1,4-lactone. D-Galactose + NADP+ <=> D-Galactono-1,4-lactone + NADPH + H+ (R01097, EC 1.1.1.120, 1.1.1.48). Catalysed by D-galactose 1-dehydrogenase: I8E17_04285; galactose dehydrogenase: I8E17_02130.
* D-Galactose <=> D-Tagatose (R13545, EC 5.3.1.4). Catalysed by L-arabinose isomerase: I8E17_33510.
* Lactose => alpha-D-Glucose + D-Galactose. Lactose + H2O <=> alpha-D-Glucose + D-Galactose (R01678, EC 3.2.1.23). Catalysed by beta-galactosidase: I8E17_20345.
* alpha-D-Glucose <=> alpha-D-Glucose 6-phosphate. ATP + alpha-D-Glucose <=> ADP + alpha-D-Glucose 6-phosphate (R01786, EC 2.7.1.2). Catalysed by glucokinase: I8E17_18120; glucokinase: I8E17_24145.
* Galactan => D-Galactose. Galactan + H2O <=> D-Galactose + Galactan (R01105, EC 3.2.1.23). Catalysed by beta-galactosidase: I8E17_20345; beta-galactosidase: I8E17_27990.
* alpha-D-Galactosyl-(1->3)-1D-myo-inositol <=> D-Galactose + myo-Inositol. alpha-D-Galactosyl-(1->3)-1D-myo-inositol + H2O <=> myo-Inositol + D-Galactose (R01194, EC 3.2.1.22). Catalysed by alpha-galactosidase: I8E17_20305, I8E17_20330, I8E17_26470.
* Raffinose => Sucrose. Raffinose + H2O <=> D-Galactose + Sucrose (R01103, EC 3.2.1.22). Catalysed by alpha-galactosidase: I8E17_20305, I8E17_20330, I8E17_26470.
* Sucrose => D-Glucose + D-Fructose. Sucrose + H2O <=> D-Fructose + D-Glucose (R00801, EC 3.2.1.20). Catalysed by alpha-glucosidase: I8E17_01505, I8E17_10980.
* Melibiose => D-Galactose + D-Glucose. Melibiose + H2O <=> D-Galactose + D-Glucose (R01101, EC 3.2.1.22). Catalysed by alpha-galactosidase: I8E17_20305, I8E17_20330, I8E17_26470.
* Stachyose => D-Galactose + Raffinose. Stachyose + H2O <=> Raffinose + D-Galactose (R03634, EC 3.2.1.22). Catalysed by alpha-galactosidase: I8E17_20305, I8E17_20330, I8E17_26470.
* D-Gal alpha 1->6D-Gal alpha 1->6D-Glucose => Melibiose + D-Galactose. D-Gal alpha 1->6D-Gal alpha 1->6D-Glucose + H2O <=> D-Galactose + Melibiose (R05549, EC 3.2.1.22). Catalysed by alpha-galactosidase: I8E17_20305, I8E17_20330, I8E17_26470.
* D-Glucose 1-phosphate <=> UDP-glucose. UTP + D-Glucose 1-phosphate <=> Diphosphate + UDP-glucose (R00289, EC 2.7.7.9). Catalysed by UTP--glucose-1-phosphate uridylyltransferase: galU (I8E17_13050), galU (I8E17_20445).
* D-Glucose 1-phosphate <=> alpha-D-Glucose 6-phosphate (R00959, EC 5.4.2.2). Catalysed by phosphoglucomutase: I8E17_13220.
* 3-beta-D-Galactosyl-sn-glycerol <=> Glycerol + D-Galactose. 3-beta-D-Galactosyl-sn-glycerol + H2O <=> D-Galactose + Glycerol (R01104, EC 3.2.1.22). Catalysed by alpha-galactosidase: I8E17_20305, I8E17_20330, I8E17_26470.
* Epimelibiose <=> D-Mannose + D-Galactose. Epimelibiose + H2O <=> D-Mannose + D-Galactose (R01329, EC 3.2.1.22). Catalysed by alpha-galactosidase: I8E17_20305, I8E17_20330, I8E17_26470.
* Melibiitol <=> D-Sorbitol + D-Galactose. Melibiitol + H2O <=> D-Sorbitol + D-Galactose (R02926, EC 3.2.1.22). Catalysed by alpha-galactosidase: I8E17_20305, I8E17_20330, I8E17_26470.

Name of this pathway: Galactose metabolism - Rhizobium sp. AB2/73
KEGG pathway rhib00052
Class: Metabolism > Carbohydrate metabolism

Modules complete in this genome
* Galactonate degradation, De Ley-Doudoroff pathway, galactonate => glycerate-3P (M00552)
* UDP-Galf biosynthesis, UDP-Glc => UDP-Galf (M01004)
